One subsystem of AGORA2 Helicobacter pylori HUP B14, a genome-scale metabolic model of Helicobacter pylori HUP B14, version 2.01: 8 reactions and 5 genes.
Reactions are grouped by the subsystem they have in other AGORA2 strains.

reaction | equation | compartment | EC | gene rule | PMID
(5-Glutamyl)-peptide:amino-acid 5-glutamyltransferase | L-3-Cyanoalanine + L-glutamate + proton <-> gamma-Glutamyl-beta-cyanoalanine + Water | cytoplasm | 2.3.2.2 | HPB14_RS05275 | -
(5-Glutamyl)-peptide:amino-acid 5-glutamyltransferase | L-3-Cyanoalanine + L-glutamate + 2 proton -> gamma-Glutamyl-3-aminopropiononitrile + Carbon dioxide + Water | cytoplasm | 2.3.2.2 | HPB14_RS05275 | -
Alanyl Aminopeptidase (Cys-Gly) | L-cysteinylglycine + Water -> L-cysteine + Glycine | cytoplasm | 3.4.11.1, 3.4.11.2, 3.4.11.23, 3.4.13.-, 3.4.13.18 | HPB14_RS06210 or HPB14_RS03825 | -
Gamma-Glutamylcysteine Synthetase | ATP + L-cysteine + L-glutamate -> ADP + gamma-L-Glutamyl-L-cysteine + proton + hydrogenphosphate | cytoplasm | 6.3.2.2 | - | -
Glutathione Synthetase | ATP + gamma-L-Glutamyl-L-cysteine + Glycine -> ADP + Reduced glutathione + proton + hydrogenphosphate | cytoplasm | 6.3.2.3 | - | -
Glutathione:poly(4-glutamyl-cysteinyl)glycine 4-glutamylcysteinyltransferase | (gamma-Glutamylcysteine)n-glycine + Reduced glutathione <-> [Glu(-Cys)]n+1-Gly + Glycine | cytoplasm | - | WP_001254573.1 | -
Gamma-glutamyltransferase | L-cysteinylglycine + L-glutamate -> Reduced glutathione + Water | cytoplasm | 2.3.2.2 | HPB14_RS05275 | -
trypanothione:hydroperoxide oxidoreductase | N1,N8-Bis(glutathionyl)spermidine + Hydroperoxide <-> Water + ROH + Trypanothione disulfide | cytoplasm | - | WP_000412969.1 | -

Subsystem: Glutathione metabolism